A KEGG organism pathway
Organism: Mycobacterium gallinarum (Prokaryotes > Bacteria > Actinomycetota > Mycobacterium) (part 3 of 3)
Genes are placed on KEGG's reference pathway by orthology. The organism may not use every step.

## Further reactions
* Vanillate <=> 5-Carboxyvanillic acid. 5-Carboxyvanillic acid <=> Vanillate + CO2 (R09278). Catalysed by 5-carboxyvanillate decarboxylase: MGALJ_10680.
* L-Fuculose 1-phosphate <=> (S)-Lactaldehyde + Glycerone phosphate. L-Fuculose 1-phosphate <=> Glycerone phosphate + (S)-Lactaldehyde (R02262, EC 4.1.2.17). Catalysed by L-fuculose-phosphate aldolase: fucA (MGALJ_55280).
* D-Fructose <=> D-Fructose 1-phosphate. Protein N(pi)-phospho-L-histidine + D-Fructose <=> Protein histidine + D-Fructose 1-phosphate (R03232, EC 2.7.1.202). Catalysed by fructose PTS system EIIBC or EIIC component: MGALJ_46010.
* 2-Hydroxycyclohexan-1-one <=> 1-Oxa-2-oxo-3-hydroxycycloheptane. NADPH + 2-Hydroxycyclohexan-1-one + H+ + Oxygen <=> NADP+ + 1-Oxa-2-oxo-3-hydroxycycloheptane + H2O (R06622, EC 1.14.13.22). Catalysed by cyclohexanone monooxygenase: MGALJ_34870.
* 2-Carboxy-2,5-dihydro-5-oxofuran-2-acetate <=> 3-Carboxy-cis,cis-muconate (R03307, EC 5.5.1.2). Catalysed by 3-carboxy-cis,cis-muconate cycloisomerase: pcaB (MGALJ_11430).
* 2-Carboxy-2,5-dihydro-5-oxofuran-2-acetate <=> 2-Oxo-2,3-dihydrofuran-5-acetate. 2-Carboxy-2,5-dihydro-5-oxofuran-2-acetate <=> 2-Oxo-2,3-dihydrofuran-5-acetate + CO2 (R03470, EC 4.1.1.44). Catalysed by 4-carboxymuconolactone decarboxylase: pcaC_1 (MGALJ_00920), MGALJ_02370, MGALJ_25940, pcaC_3 (MGALJ_37030), pcaC_4 (MGALJ_37270); 3-oxoadipate enol-lactonase / 4-carboxymuconolactone decarboxylase: MGALJ_11440.
* D-Allose 6-phosphate <=> D-Allulose 6-phosphate (R09030, EC 5.3.1.6). Catalysed by ribose 5-phosphate isomerase B: MGALJ_24310.
* 3-Hydroxy-3-(4-methylpent-3-en-1-yl)glutaryl-CoA <=> 7-Methyl-3-oxo-6-octenoyl-CoA. 3-Hydroxy-3-(4-methylpent-3-en-1-yl)glutaryl-CoA <=> 7-Methyl-3-oxo-6-octenoyl-CoA + Acetate (R08090, EC 4.1.3.4). Catalysed by hydroxymethylglutaryl-CoA lyase: MGALJ_59410.
* 7-Methyl-3-oxo-6-octenoyl-CoA <=> 5-Methylhex-4-enoyl-CoA + Acetyl-CoA. 7-Methyl-3-oxo-6-octenoyl-CoA + CoA <=> 5-Methylhex-4-enoyl-CoA + Acetyl-CoA (R08091, EC 2.3.1.16). Catalysed by acetyl-CoA acyltransferase: fadA5, fadA6, MGALJ_11020, MGALJ_25880, MGALJ_29580, ltp1_1, ltp1_2.
* (2E)-5-Methylhexa-2,4-dienoyl-CoA <=> 3-Hydroxy-5-methylhex-4-enoyl-CoA. (2E)-5-Methylhexa-2,4-dienoyl-CoA + H2O <=> 3-Hydroxy-5-methylhex-4-enoyl-CoA (R08093, EC 4.2.1.17). Catalysed by enoyl-CoA hydratase: echA17, MGALJ_12440, MGALJ_24610, echA8; 3-hydroxyacyl-CoA dehydrogenase / enoyl-CoA hydratase / 3-hydroxybutyryl-CoA epimerase: fadB.
* 3-Hydroxy-5-methylhex-4-enoyl-CoA <=> 5-Methyl-3-oxo-4-hexenoyl-CoA. 3-Hydroxy-5-methylhex-4-enoyl-CoA + NAD+ <=> 5-Methyl-3-oxo-4-hexenoyl-CoA + NADH + H+ (R08094, EC 1.1.1.35). Catalysed by 3-hydroxyacyl-CoA dehydrogenase / enoyl-CoA hydratase / 3-hydroxybutyryl-CoA epimerase: fadB.
* 5-Methyl-3-oxo-4-hexenoyl-CoA <=> 3-Methylcrotonyl-CoA. 5-Methyl-3-oxo-4-hexenoyl-CoA + CoA <=> 3-Methylcrotonyl-CoA + Acetyl-CoA (R08095, EC 2.3.1.16). Catalysed by acetyl-CoA acyltransferase: fadA5, fadA6, MGALJ_11020, MGALJ_25880, MGALJ_29580, ltp1_1, ltp1_2.
* O-Phospho-L-serine <=> 3-Phosphonooxypyruvate. O-Phospho-L-serine + 2-Oxoglutarate <=> 3-Phosphonooxypyruvate + L-Glutamate (R04173, EC 2.6.1.52). Catalysed by phosphoserine aminotransferase: serC (MGALJ_35590).
* 2,3,4,5-Tetrahydrodipicolinate <=> (2S,4S)-4-Hydroxy-2,3,4,5-tetrahydrodipicolinate. 2,3,4,5-Tetrahydrodipicolinate + NAD+ + H2O <=> (2S,4S)-4-Hydroxy-2,3,4,5-tetrahydrodipicolinate + NADH + H+ (R04198, EC 1.17.1.8). Catalysed by 4-hydroxy-tetrahydrodipicolinate reductase: dapB_4 (MGALJ_04050), dapB_5 (MGALJ_08290).
* 2,3,4,5-Tetrahydrodipicolinate <=> (2S,4S)-4-Hydroxy-2,3,4,5-tetrahydrodipicolinate. 2,3,4,5-Tetrahydrodipicolinate + NADP+ + H2O <=> (2S,4S)-4-Hydroxy-2,3,4,5-tetrahydrodipicolinate + NADPH + H+ (R04199, EC 1.17.1.8). Catalysed by 4-hydroxy-tetrahydrodipicolinate reductase: dapB_4, dapB_5.
* Protoanemonin <=> cis-Acetylacrylate. Protoanemonin + H2O <=> cis-Acetylacrylate (R05510, EC 3.1.1.45). Catalysed by carboxymethylenebutenolidase: MGALJ_08370, MGALJ_16420.
* 2,3,4,5-Tetrahydrodipicolinate <=> N-Succinyl-2-L-amino-6-oxoheptanedioate. Succinyl-CoA + 2,3,4,5-Tetrahydrodipicolinate + H2O <=> CoA + N-Succinyl-2-L-amino-6-oxoheptanedioate (R04365, EC 2.3.1.117). Catalysed by 2,3,4,5-tetrahydropyridine-2,6-dicarboxylate N-succinyltransferase: dapD (MGALJ_28730).
* N-Succinyl-LL-2,6-diaminoheptanedioate <=> N-Succinyl-2-L-amino-6-oxoheptanedioate. N-Succinyl-LL-2,6-diaminoheptanedioate + 2-Oxoglutarate <=> N-Succinyl-2-L-amino-6-oxoheptanedioate + L-Glutamate (R04475, EC 2.6.1.17). Catalysed by acetylornithine/N-succinyldiaminopimelate aminotransferase: argD (MGALJ_18910); N-succinyldiaminopimelate aminotransferase: MGALJ_35920.
* 4-Carboxy-4-hydroxy-2-oxoadipate <=> (1E,3E)-4-Hydroxybuta-1,3-diene-1,2,4-tricarboxylate. 4-Carboxy-4-hydroxy-2-oxoadipate <=> (1E)-4-Oxobut-1-ene-1,2,4-tricarboxylate + H2O (R04478, EC 4.2.1.83). Catalysed by 4-oxalmesaconate hydratase: fldW (MGALJ_59880).
* cis-4-Carboxymethylenebut-2-en-4-olide <=> 2-Maleylacetate. cis-4-Carboxymethylenebut-2-en-4-olide + H2O <=> 2-Maleylacetate (R03893, EC 3.1.1.45). Catalysed by carboxymethylenebutenolidase: MGALJ_08370, MGALJ_16420.
* 1,2-Dichloroethane <=> 2-Chloroethanol. 1,2-Dichloroethane + H2O <=> 2-Chloroethanol + Hydrochloric acid (R05284, EC 3.8.1.5). Catalysed by haloalkane dehalogenase: dhaA (MGALJ_15560), dhmA2 (MGALJ_17260), dhmA1 (MGALJ_26750).
* Chloroacetaldehyde <=> Chloroacetic acid. Chloroacetaldehyde + NAD+ + H2O <=> Chloroacetic acid + NADH + H+ (R05286, EC 1.2.1.3). Catalysed by aldehyde dehydrogenase (NAD+): MGALJ_02600, aldA_1, aldA_2, MGALJ_06480, MGALJ_06990, MGALJ_17880, dhaS, MGALJ_25260, MGALJ_30140, MGALJ_30710, MGALJ_32070, MGALJ_32730, MGALJ_34780, MGALJ_37060, MGALJ_46110, MGALJ_47250, MGALJ_59900.
* Chloroacetic acid <=> Glycolate. Chloroacetic acid + H2O <=> Glycolate + Hydrochloric acid (R05287, EC 3.8.1.2). Catalysed by 2-haloacid dehalogenase: dehII (MGALJ_12370), MGALJ_46140.
* trans-1,3-Dichloropropene <=> trans-3-Chloro-2-propene-1-ol. trans-1,3-Dichloropropene + H2O <=> trans-3-Chloro-2-propene-1-ol + Hydrochloric acid (R05367, EC 3.8.1.5). Catalysed by haloalkane dehalogenase: dhaA, dhmA2, dhmA1.
* trans-3-Chloro-2-propene-1-ol <=> trans-3-Chloroallyl aldehyde. trans-3-Chloro-2-propene-1-ol + NAD+ <=> trans-3-Chloroallyl aldehyde + NADH + H+ (R05233, EC 1.1.1.1). Catalysed by alcohol dehydrogenase: MGALJ_13480; S-(hydroxymethyl)glutathione dehydrogenase / alcohol dehydrogenase: MGALJ_37130, MGALJ_46630; alcohol dehydrogenase, propanol-preferring: adhA, MGALJ_39720, MGALJ_48960, MGALJ_56500.
* trans-3-Chloroallyl aldehyde <=> trans-3-Chloroacrylic acid. trans-3-Chloroallyl aldehyde + H2O <=> trans-3-Chloroacrylic acid + 2 H+ (R05237, EC 1.2.1.3). Catalysed by aldehyde dehydrogenase (NAD+): MGALJ_02600, aldA_1, aldA_2, MGALJ_06480, MGALJ_06990, MGALJ_17880, dhaS, MGALJ_25260, MGALJ_30140, MGALJ_30710, MGALJ_32070, MGALJ_32730, MGALJ_34780, MGALJ_37060, MGALJ_46110, MGALJ_47250, MGALJ_59900.
* cis-1,3-Dichloropropene <=> cis-3-Chloro-2-propene-1-ol. cis-1,3-Dichloropropene + H2O <=> cis-3-Chloro-2-propene-1-ol + Hydrochloric acid (R05368, EC 3.8.1.5). Catalysed by haloalkane dehalogenase: dhaA, dhmA2, dhmA1.
* cis-3-Chloro-2-propene-1-ol <=> cis-3-Chloroallyl aldehyde. cis-3-Chloro-2-propene-1-ol + NAD+ <=> cis-3-Chloroallyl aldehyde + NADH + H+ (R05234, EC 1.1.1.1). Catalysed by alcohol dehydrogenase: MGALJ_13480; S-(hydroxymethyl)glutathione dehydrogenase / alcohol dehydrogenase: MGALJ_37130, MGALJ_46630; alcohol dehydrogenase, propanol-preferring: adhA, MGALJ_39720, MGALJ_48960, MGALJ_56500.
* cis-3-Chloroallyl aldehyde <=> cis-3-Chloroacrylic acid. cis-3-Chloroallyl aldehyde + H2O <=> cis-3-Chloroacrylic acid + 2 H+ (R05238, EC 1.2.1.3). Catalysed by aldehyde dehydrogenase (NAD+): MGALJ_02600, aldA_1, aldA_2, MGALJ_06480, MGALJ_06990, MGALJ_17880, dhaS, MGALJ_25260, MGALJ_30140, MGALJ_30710, MGALJ_32070, MGALJ_32730, MGALJ_34780, MGALJ_37060, MGALJ_46110, MGALJ_47250, MGALJ_59900.
* 1,3,4,6-Tetrachloro-1,4-cyclohexadiene <=> 2,4,5-Trichloro-2,5-cyclohexadiene-1-ol. 1,3,4,6-Tetrachloro-1,4-cyclohexadiene + H2O <=> 2,4,5-Trichloro-2,5-cyclohexadiene-1-ol + Hydrochloric acid (R05369, EC 3.8.1.5). Catalysed by haloalkane dehalogenase: dhaA, dhmA2, dhmA1.
* 2,4,5-Trichloro-2,5-cyclohexadiene-1-ol <=> 2,5-Dichloro-2,5-cyclohexadiene-1,4-diol. 2,4,5-Trichloro-2,5-cyclohexadiene-1-ol + H2O <=> 2,5-Dichloro-2,5-cyclohexadiene-1,4-diol + Hydrochloric acid (R05370, EC 3.8.1.5). Catalysed by haloalkane dehalogenase: dhaA, dhmA2, dhmA1.
* Phenylacetaldehyde <=> Phenylacetic acid. Phenylacetaldehyde + NAD+ + H2O <=> Phenylacetic acid + NADH + H+ (R02536, EC 1.2.1.39). Catalysed by phenylacetaldehyde dehydrogenase: MGALJ_22420.
* Benzoylacetyl-CoA <=> Benzoyl-CoA. Benzoylacetyl-CoA + CoA <=> Benzoyl-CoA + Acetyl-CoA (R05506, EC 2.3.1.16). Catalysed by acetyl-CoA acyltransferase: fadA5, fadA6, MGALJ_11020, MGALJ_25880, MGALJ_29580, ltp1_1, ltp1_2.
* 3-(2,3-Dihydroxyphenyl)propanoate <=> 2-Hydroxy-6-oxonona-2,4-diene-1,9-dioate. 3-(2,3-Dihydroxyphenyl)propanoate + Oxygen <=> 2-Hydroxy-6-oxonona-2,4-diene-1,9-dioate (R04376, EC 1.13.11.16). Catalysed by 2,3-dihydroxyphenylpropionate 1,2-dioxygenase: mhpB.
* 3-(3-Hydroxyphenyl)propanoic acid <=> 3-(2,3-Dihydroxyphenyl)propanoate. 3-(3-Hydroxyphenyl)propanoic acid + Oxygen + NADH + H+ <=> 3-(2,3-Dihydroxyphenyl)propanoate + H2O + NAD+ (R06786, EC 1.14.13.127). Catalysed by 3-(3-hydroxy-phenyl)propionate hydroxylase: mhpA_1, mhpA_2, mhpA_4.
* Phenylpropanoate <=> cis-3-(Carboxy-ethyl)-3,5-cyclo-hexadiene-1,2-diol. Phenylpropanoate + Oxygen + NADH + H+ <=> cis-3-(Carboxy-ethyl)-3,5-cyclo-hexadiene-1,2-diol + NAD+ (R06782, EC 1.14.12.19). Catalysed by 3-phenylpropionate/trans-cinnamate dioxygenase ferredoxin reductase component: MGALJ_13540, MGALJ_16890, MGALJ_42680, MGALJ_53860, MGALJ_59840.
* cis-2-Chloro-4-carboxymethylenebut-2-en-1,4-olide <=> 2-Chloromaleylacetate. cis-2-Chloro-4-carboxymethylenebut-2-en-1,4-olide + H2O <=> 2-Chloromaleylacetate (R05511, EC 3.1.1.45). Catalysed by carboxymethylenebutenolidase: MGALJ_08370, MGALJ_16420.
* trans-4-Carboxymethylenebut-2-en-4-olide <=> 2-Maleylacetate. trans-4-Carboxymethylenebut-2-en-4-olide + H2O <=> 2-Maleylacetate (R06838, EC 3.1.1.45). Catalysed by carboxymethylenebutenolidase: MGALJ_08370, MGALJ_16420.
* Urea-1-carboxylate <=> CO2. Urea-1-carboxylate + H2O <=> 2 CO2 + 2 Ammonia (R00005, EC 3.5.1.54). Catalysed by allophanate hydrolase: MGALJ_16720.
* Biuret <=> Urea-1-carboxylate. Biuret + H2O <=> Urea-1-carboxylate + Ammonia (R05563, EC 3.5.1.84). Catalysed by biuret amidohydrolase: MGALJ_16730.
* Phenanthrene <=> (+)-cis-3,4-Dihydrophenanthrene-3,4-diol. Phenanthrene + NADH + H+ + Oxygen <=> (+)-cis-3,4-Dihydrophenanthrene-3,4-diol + NAD+ (R05843, EC 1.13.11.-). Catalysed by PAH dioxygenase large subunit: hcaE_1 (MGALJ_00110); PAH dioxygenase small subunit: MGALJ_00050, MGALJ_00100, MGALJ_00340.
* Phenanthrene-3,4-diol <=> 2-Hydroxy-2H-benzo[h]chromene-2-carboxylate. Phenanthrene-3,4-diol + Oxygen <=> 2-Hydroxy-2H-benzo[h]chromene-2-carboxylate (R05650, EC 1.13.11.-). Catalysed by extradiol dioxygenase: hsaC (MGALJ_00010), MGALJ_00540.
* cis-4-(1'-Hydroxynaphth-2'-yl)-2-oxobut-3-enoate <=> 1-Hydroxy-2-naphthaldehyde. cis-4-(1'-Hydroxynaphth-2'-yl)-2-oxobut-3-enoate + H2O <=> 1-Hydroxy-2-naphthaldehyde + Pyruvate (R05648, EC 4.1.2.-). Catalysed by hydratase-aldolase: MGALJ_00030.
* 1-Hydroxy-2-naphthaldehyde <=> 1-Hydroxy-2-naphthoate. 1-Hydroxy-2-naphthaldehyde + NAD+ + H2O <=> 1-Hydroxy-2-naphthoate + NADH + H+ (R05649, EC 1.2.1.-). Catalysed by aldehyde dehydrogenase: MGALJ_00080.
* 2-Carboxybenzaldehyde <=> Phthalate. 2-Carboxybenzaldehyde + NAD+ + H2O <=> Phthalate + NADH + H+ (R05643, EC 1.2.1.78). Catalysed by 2-formylbenzoate dehydrogenase: MGALJ_00300.
* (R)-Limonene <=> Limonene-1,2-epoxide. (R)-Limonene + NADH + Oxygen + H+ <=> Limonene-1,2-epoxide + NAD+ + H2O (R06398, EC 1.14.13.107). Catalysed by limonene 1,2-monooxygenase: MGALJ_02000.
* Limonene-1,2-epoxide <=> Limonene-1,2-diol. Limonene-1,2-epoxide + H2O <=> Limonene-1,2-diol (R05784, EC 3.3.2.8). Catalysed by limonene-1,2-epoxide hydrolase: ephG (MGALJ_08580), MGALJ_23650.
* 2,5-Dichloro-carboxymethylenebut-2-en-4-olide <=> 2,5-Dichloro-4-oxohex-2-enedioate. 2,5-Dichloro-carboxymethylenebut-2-en-4-olide + H2O <=> 2,5-Dichloro-4-oxohex-2-enedioate (R06835, EC 3.1.1.45). Catalysed by carboxymethylenebutenolidase: MGALJ_08370, MGALJ_16420.
* 4'-Hydroxyacetophenone <=> 4-Hydroxyphenyl acetate. 4'-Hydroxyacetophenone + NADPH + H+ + Oxygen <=> 4-Hydroxyphenyl acetate + NADP+ + H2O (R06892, EC 1.14.13.84). Catalysed by 4-hydroxyacetophenone monooxygenase: MGALJ_16320.
* 1-Hydroxymethylnaphthalene <=> 1-Naphthaldehyde. 1-Hydroxymethylnaphthalene + NAD+ <=> 1-Naphthaldehyde + NADH + H+ (R06917, EC 1.1.1.1). Catalysed by alcohol dehydrogenase: MGALJ_13480; S-(hydroxymethyl)glutathione dehydrogenase / alcohol dehydrogenase: MGALJ_37130, MGALJ_46630; alcohol dehydrogenase, propanol-preferring: adhA, MGALJ_39720, MGALJ_48960, MGALJ_56500.
* (2-Naphthyl)methanol <=> 2-Naphthaldehyde. (2-Naphthyl)methanol + NAD+ <=> 2-Naphthaldehyde + NADH + H+ (R06927, EC 1.1.1.1). Catalysed by alcohol dehydrogenase: MGALJ_13480; S-(hydroxymethyl)glutathione dehydrogenase / alcohol dehydrogenase: MGALJ_37130, MGALJ_46630; alcohol dehydrogenase, propanol-preferring: adhA, MGALJ_39720, MGALJ_48960, MGALJ_56500.
* Phenylacetonitrile <=> 2-Phenylacetamide. Phenylacetonitrile + H2O <=> 2-Phenylacetamide (R07854, EC 4.2.1.84). Catalysed by nitrile hydratase subunit alpha: nthA; nitrile hydratase subunit beta: MGALJ_11300, MGALJ_56060.
* 2-Phenylacetamide <=> Phenylacetic acid. 2-Phenylacetamide + H2O <=> Phenylacetic acid + Ammonia (R02540, EC 3.5.1.4). Catalysed by amidase: MGALJ_06890, MGALJ_22050, MGALJ_26710, amiB2, MGALJ_35840, MGALJ_41770.
* beta-1,2,3,4,5,6-Hexachlorocyclohexane <=> beta-2,3,4,5,6-Pentachlorocyclohexanol. beta-1,2,3,4,5,6-Hexachlorocyclohexane + H2O <=> beta-2,3,4,5,6-Pentachlorocyclohexanol + Hydrochloric acid (R07669, EC 3.8.1.5). Catalysed by haloalkane dehalogenase: dhaA, dhmA2, dhmA1.
* beta-2,3,4,5,6-Pentachlorocyclohexanol <=> beta-2,3,5,6-Tetrachloro-1,4-cyclohexanediol. beta-2,3,4,5,6-Pentachlorocyclohexanol + H2O <=> beta-2,3,5,6-Tetrachloro-1,4-cyclohexanediol + Hydrochloric acid (R07670, EC 3.8.1.5). Catalysed by haloalkane dehalogenase: dhaA, dhmA2, dhmA1.
* Bromoxynil <=> 3,5-Dibromo-4-hydroxybenzamide. Bromoxynil + H2O <=> 3,5-Dibromo-4-hydroxybenzamide (R07780, EC 4.2.1.84). Catalysed by nitrile hydratase subunit alpha: nthA; nitrile hydratase subunit beta: MGALJ_11300, MGALJ_56060.
* Thiobenzamide <=> Thiobenzamide S-oxide. Thiobenzamide + Oxygen + NADPH + H+ <=> Thiobenzamide S-oxide + NADP+ + H2O (R07836, EC 1.14.13.-). Catalysed by monooxygenase: ethA (MGALJ_44870).
* Thiobenzamide S-oxide <=> Thiobenzamide S,S-dioxide. Thiobenzamide S-oxide + NADPH + H+ + Oxygen <=> Thiobenzamide S,S-dioxide + NADP+ + H2O (R07837, EC 1.14.13.-). Catalysed by monooxygenase: ethA.
* Benzonitrile <=> Benzamide. Benzonitrile + H2O <=> Benzamide (R05596, EC 4.2.1.84). Catalysed by nitrile hydratase subunit alpha: nthA; nitrile hydratase subunit beta: MGALJ_11300, MGALJ_56060.
* Benzamide <=> Benzoate. Benzamide + H2O <=> Benzoate + Ammonia (R05590, EC 3.5.1.4). Catalysed by amidase: MGALJ_06890, MGALJ_22050, MGALJ_26710, amiB2, MGALJ_35840, MGALJ_41770.
* Trinitrotoluene <=> 4-Hydroxylamino-2,6-dinitrotoluene. Trinitrotoluene + 2 NADPH + 2 H+ <=> 4-Hydroxylamino-2,6-dinitrotoluene + 2 NADP+ + H2O (R08014, EC 1.-.-.-). Catalysed by N-ethylmaleimide reductase: MGALJ_35910.
* 2,4-Diamino-6-nitrotoluene <=> 2,4-Diamino-6-hydroxylaminotoluene (R08034, EC 1.12.99.6). Catalysed by hydrogenase large subunit: MGALJ_08720; hydrogenase small subunit: MGALJ_08730.
* 2,4-Diamino-6-nitrotoluene <=> 4-Acetamido-2-amino-6-nitrotoluene. 2,4-Diamino-6-nitrotoluene + Acetyl-CoA <=> 4-Acetamido-2-amino-6-nitrotoluene + CoA (R08036, EC 2.3.1.5). Catalysed by arylamine N-acetyltransferase: MGALJ_47190.
* Trinitrotoluene <=> 4-Hydroxylamino-2,6-dinitrotoluene. Trinitrotoluene + 2 NADH + 2 H+ <=> 4-Hydroxylamino-2,6-dinitrotoluene + 2 NAD+ + H2O (R08017, EC 1.-.-.-). Catalysed by N-ethylmaleimide reductase: MGALJ_35910.
* Trinitrotoluene <=> 2-Hydroxylamino-4,6-dinitrotoluene. Trinitrotoluene + 2 NADH + 2 H+ <=> 2-Hydroxylamino-4,6-dinitrotoluene + 2 NAD+ + H2O (R08042, EC 1.-.-.-). Catalysed by N-ethylmaleimide reductase: MGALJ_35910.
* Links (R)-(+)-Citronellal and Citronellate. (R)-(+)-Citronellal + NAD+ + H2O <=> Citronellate + NADH + H+ (R08087, EC 1.2.1.-). Catalysed by citronellol/citronellal dehydrogenase: MGALJ_25360, MGALJ_26570, MGALJ_30230, MGALJ_58220.
* Links (S)-(-)-Citronellal and Citronellate. (S)-(-)-Citronellal + NAD+ + H2O <=> Citronellate + NADH + H+ (R08096, EC 1.2.1.-). Catalysed by citronellol/citronellal dehydrogenase: MGALJ_25360, MGALJ_26570, MGALJ_30230, MGALJ_58220.
* 5-Fluoromuconolactone <=> 2-Maleylacetate. 5-Fluoromuconolactone + H2O <=> 2-Maleylacetate + Hydrofluoric acid (R08120, EC 3.1.1.45). Catalysed by carboxymethylenebutenolidase: MGALJ_08370, MGALJ_16420.
* 4-Fluoromuconolactone <=> 2-Maleylacetate. 4-Fluoromuconolactone + H2O <=> 2-Maleylacetate + Hydrofluoric acid (R08121, EC 3.1.1.45). Catalysed by carboxymethylenebutenolidase: MGALJ_08370, MGALJ_16420.
* 2,3,5-Trichlorodienelactone <=> 2,3,5-Trichloromaleylacetate. 2,3,5-Trichlorodienelactone + H2O <=> 2,3,5-Trichloromaleylacetate (R09136, EC 3.1.1.45). Catalysed by carboxymethylenebutenolidase: MGALJ_08370, MGALJ_16420.
* 3-Chloro-2-methyldienelactone <=> 3-Chloro-2-methylmaleylacetate. 3-Chloro-2-methyldienelactone + H2O <=> 3-Chloro-2-methylmaleylacetate (R09220, EC 3.1.1.45). Catalysed by carboxymethylenebutenolidase: MGALJ_08370, MGALJ_16420.
* 2-Chloro-5-methyl-cis-dienelactone <=> 2-Chloro-5-methylmaleylacetate. 2-Chloro-5-methyl-cis-dienelactone + H2O <=> 2-Chloro-5-methylmaleylacetate (R09222, EC 3.1.1.45). Catalysed by carboxymethylenebutenolidase: MGALJ_08370, MGALJ_16420.
* (S)-Limonene <=> (4S)-Limonene-1,2-epoxide. (S)-Limonene + NADH + H+ + Oxygen <=> (4S)-Limonene-1,2-epoxide + NAD+ + H2O (R09385, EC 1.14.13.107). Catalysed by limonene 1,2-monooxygenase: MGALJ_02000.
* (4S)-Limonene-1,2-epoxide <=> (1R,2R,4S)-Limonene-1,2-diol. (4S)-Limonene-1,2-epoxide + H2O <=> (1R,2R,4S)-Limonene-1,2-diol (R09387, EC 3.3.2.8). Catalysed by limonene-1,2-epoxide hydrolase: ephG, MGALJ_23650.
* (S)-Limonene <=> (4S)-Limonene-1,2-epoxide. (S)-Limonene + NADPH + Oxygen + H+ <=> (4S)-Limonene-1,2-epoxide + NADP+ + H2O (R09389, EC 1.14.13.107). Catalysed by limonene 1,2-monooxygenase: MGALJ_02000.
* (R)-Limonene <=> Limonene-1,2-epoxide. (R)-Limonene + NADPH + Oxygen + H+ <=> Limonene-1,2-epoxide + NADP+ + H2O (R09393, EC 1.14.13.107). Catalysed by limonene 1,2-monooxygenase: MGALJ_02000.
* Cholesterol <=> Cholest-4-en-3-one. Cholesterol + NAD+ <=> Cholest-4-en-3-one + NADH + H+ (R09920, EC 1.1.1.145, 5.3.3.1). Catalysed by 3beta-hydroxy-Delta5-steroid dehydrogenase / steroid Delta-isomerase: MGALJ_31210.
* 1D-chiro-Inositol <=> 1-Keto-D-chiro-inositol. 1D-chiro-Inositol + NAD+ <=> 1-Keto-D-chiro-inositol + NADH + H+ (R09951, EC 1.1.1.369). Catalysed by myo-inositol 2-dehydrogenase / D-chiro-inositol 1-dehydrogenase: MGALJ_23500, iolG.
* 5-Androstene-3,17-dione <=> Androstenedione (R09955, EC 5.3.3.1). Catalysed by steroid Delta-isomerase: MGALJ_31460, MGALJ_37140, MGALJ_37850.
* Links beta-Citronellol and (R)-(+)-Citronellal. beta-Citronellol + NAD+ <=> (R)-(+)-Citronellal + NADH + H+ (R10125, EC 1.1.1.-). Catalysed by citronellol/citronellal dehydrogenase: MGALJ_25360, MGALJ_26570, MGALJ_30230, MGALJ_58220.
* Links (-)-Citronellol and (S)-(-)-Citronellal. (-)-Citronellol + NAD+ <=> (S)-(-)-Citronellal + NADH + H+ (R10126, EC 1.1.1.-). Catalysed by citronellol/citronellal dehydrogenase: MGALJ_25360, MGALJ_26570, MGALJ_30230, MGALJ_58220.
* Methanesulfonic acid <=> Sulfite. Methanesulfonic acid + Reduced FMN + Oxygen <=> FMN + Sulfite + H2O + Formaldehyde (R10206, EC 1.14.14.34, 1.14.14.5). Catalysed by FMN reductase: MGALJ_26280; alkanesulfonate monooxygenase: MGALJ_14790, MGALJ_22520.
* 3,24-Dioxocholest-4-en-26-oyl-CoA <=> 3-Oxochol-4-en-24-oyl-CoA. 3,24-Dioxocholest-4-en-26-oyl-CoA + CoA <=> 3-Oxochol-4-en-24-oyl-CoA + Propanoyl-CoA (R13467, EC 2.3.1.16). Catalysed by acetyl-CoA acyltransferase: fadA5, fadA6, MGALJ_11020, MGALJ_25880, MGALJ_29580, ltp1_1, ltp1_2.
* 3-Oxochol-4-en-24-oyl-CoA <=> 3-Oxochol-4,22-dien-24-oyl-CoA. 3-Oxochol-4-en-24-oyl-CoA + Acceptor <=> 3-Oxochol-4,22-dien-24-oyl-CoA + Reduced acceptor (R13468, EC 1.3.99.-). Catalysed by 3-oxochol-4-en-24-oyl-CoA dehydrogenase: MGALJ_38610.
* (22S)-Hydroxy-3-oxochol-4-en-24-oyl-CoA <=> 3,22-Dioxochol-4-en-24-oyl-CoA. (22S)-Hydroxy-3-oxochol-4-en-24-oyl-CoA + NAD+ <=> 3,22-Dioxochol-4-en-24-oyl-CoA + NADH + H+ (R13470, EC 1.1.1.-). Catalysed by (22S)-hydroxy-3-oxochol-4-en-24-oyl-CoA dehydrogenase: fabG_6 (MGALJ_37610).
* 3,22-Dioxochol-4-en-24-oyl-CoA <=> 3-Oxopregnene-20-carboxyl-CoA. 3,22-Dioxochol-4-en-24-oyl-CoA + CoA <=> 3-Oxopregnene-20-carboxyl-CoA + Acetyl-CoA (R13471, EC 2.3.1.16). Catalysed by acetyl-CoA acyltransferase: fadA5, fadA6, MGALJ_11020, MGALJ_25880, MGALJ_29580, ltp1_1, ltp1_2.
* 3-Oxo-4,17-pregnadiene-20-carboxyl-CoA <=> 17-Hydroxy-3-oxo-4-pregnene-20-carboxyl-CoA. 3-Oxo-4,17-pregnadiene-20-carboxyl-CoA + H2O <=> 17-Hydroxy-3-oxo-4-pregnene-20-carboxyl-CoA (R13473, EC 4.2.1.-). Catalysed by 3-oxo-4,17-pregnadiene-20-carboxyl-CoA hydratase alpha subunit: MGALJ_38150; 3-oxo-4,17-pregnadiene-20-carboxyl-CoA hydratase beta subunit: MGALJ_38140.
* 17-Hydroxy-3-oxo-4-pregnene-20-carboxyl-CoA <=> Androstenedione. 17-Hydroxy-3-oxo-4-pregnene-20-carboxyl-CoA <=> Androstenedione + Propanoyl-CoA (R13474, EC 4.1.3.-). Catalysed by 17-hydroxy-3-oxo-4-pregnene-20-carboxyl-CoA lyase: ltp2 (MGALJ_38130).
* (2E)-3-[(3aS,4S,5R,7aS)-5-Hydroxy-7a-methyl-1-oxooctahydro-1H-inden-4-yl]prop-2-enoyl-CoA <=> 3-[(3aS,4S,5R,7aS)-5-Hydroxy-7a-methyl-1-oxooctahydro-1H-inden-4-yl]-3-hydroxypropanoyl-CoA. (2E)-3-[(3aS,4S,5R,7aS)-5-Hydroxy-7a-methyl-1-oxooctahydro-1H-inden-4-yl]prop-2-enoyl-CoA + H2O <=> 3-[(3aS,4S,5R,7aS)-5-Hydroxy-7a-methyl-1-oxooctahydro-1H-inden-4-yl]-3-hydroxypropanoyl-CoA (R13477, EC 4.2.1.-). Catalysed by enoyl-CoA hydratase: MGALJ_03000, MGALJ_04160.
* 3-[(3aS,4S,5R,7aS)-5-Hydroxy-7a-methyl-1-oxooctahydro-1H-inden-4-yl]-3-oxopropanoyl-CoA <=> (3aS,4S,5R,7aS)-5-Hydroxy-7a-methyl-1-oxooctahydro-1H-indene-4-carboxyl-CoA + Acetyl-CoA. 3-[(3aS,4S,5R,7aS)-5-Hydroxy-7a-methyl-1-oxooctahydro-1H-inden-4-yl]-3-oxopropanoyl-CoA + CoA <=> (3aS,4S,5R,7aS)-5-Hydroxy-7a-methyl-1-oxooctahydro-1H-indene-4-carboxyl-CoA + Acetyl-CoA (R13479, EC 2.3.1.16). Catalysed by acetyl-CoA acyltransferase: fadA5, fadA6, MGALJ_11020, MGALJ_25880, MGALJ_29580, ltp1_1, ltp1_2.
* (3aS,4S,5R,7aS)-5-Hydroxy-7a-methyl-1-oxooctahydro-1H-indene-4-carboxyl-CoA <=> (7aS)-7a-Methyl-1,5-dioxo-2,3,5,6,7,7a-hexahydro-1H-indene-4-carboxyl-CoA (R13480). Catalysed by hydroxylacyl dehydrogenase: MGALJ_38350; acyl-CoA dehydrogenase: MGALJ_38290.
* (3R)-2-(2-carboxyethyl)-3-methyl-6-oxocyclohex-1-ene-1-carboxyl-CoA <=> 9-Carboxy-6-methyl-3,7-dioxononanoyl-CoA. (3R)-2-(2-carboxyethyl)-3-methyl-6-oxocyclohex-1-ene-1-carboxyl-CoA + H2O <=> 9-Carboxy-6-methyl-3,7-dioxononanoyl-CoA (R13482, EC 4.1.-.-). Catalysed by COCHEA-CoA hydrolase alpha subunit: MGALJ_38270; COCHEA-CoA hydrolase beta subunit: MGALJ_38280.
* 9-Carboxy-6-methyl-3,7-dioxononanoyl-CoA <=> 7-Carboxy-4-methyl-5-oxoheptanoyl-CoA. 9-Carboxy-6-methyl-3,7-dioxononanoyl-CoA + CoA <=> 7-Carboxy-4-methyl-5-oxoheptanoyl-CoA + Acetyl-CoA (R13483, EC 2.3.1.16). Catalysed by acetyl-CoA acyltransferase: fadA5, fadA6, MGALJ_11020, MGALJ_25880, MGALJ_29580, ltp1_1, ltp1_2.

## Other genes on the map
* MGALJ_29440: alpha-methylacyl-CoA racemase [K01796; EC 5.1.99.4]
* far (MGALJ_36010): fatty-acid-CoA racemase [K01796; EC 5.1.99.4]
* MGALJ_13560: putative ferredoxin [K04755]
* fdx (MGALJ_59830): (2Fe-2S) ferredoxin [K04755]
* MGALJ_34030: dimethyl sulfone monooxygenase SfnG [K17228; EC 1.14.14.35]
* MGALJ_38170: acyl-CoA dehydrogenase [K22821; EC 1.3.99.-]
* fadE29 (MGALJ_38160): acyl-CoA dehydrogenase [K22822; EC 1.3.99.-]
* gdh_2 (MGALJ_42500): threonine dehydrogenase [K22969; EC 1.1.1.47]
* MGALJ_38020: 3-alpha,7-alpha, 12-alpha-trihydroxy-5-beta-choles t-24-enoyl-CoA hydratase [K28218; EC 4.2.1.-]
* MGALJ_38400: acyl-CoA dehydrogenase [K28221; EC 1.3.99.-]
* MGALJ_38360: acyl-CoA dehydrogenase [K28222; EC 1.3.99.-]
* MGALJ_30600: short-chain dehydrogenase [K28225; EC 1.1.-.-]
* MGALJ_38240: short-chain dehydrogenase [K28225; EC 1.1.-.-]
* MGALJ_38260: enoyl-CoA hydratase [K28227; EC 4.1.-.-]
* MGALJ_38380: acyl-CoA dehydrogenase [K28230; EC 1.3.99.-]
* MGALJ_38390: acyl-CoA dehydrogenase [K28231; EC 1.3.99.-]
* echA13_1 (MGALJ_03440): enoyl-CoA hydratase [K28232; EC 4.2.1.-]
* echA13_2 (MGALJ_23730): putative enoyl-CoA hydratase EchA13 [K28232; EC 4.2.1.-]
* MGALJ_26040: enoyl-CoA hydratase [K28232; EC 4.2.1.-]
* MGALJ_37450: enoyl-CoA hydratase [K28232; EC 4.2.1.-]

This pathway is Microbial metabolism in diverse environments - Mycobacterium gallinarum.
KEGG pathway mgau01120

## Modules complete in this genome
* Pentose phosphate pathway (Pentose phosphate cycle) (M00004)
* Pentose phosphate pathway, oxidative phase, glucose-6P => ribulose-5P (M00006)
* Pentose phosphate pathway, non-oxidative phase, fructose-6P => ribose-5P (M00007)
* Assimilatory sulfate reduction, sulfate => H2S (M00176)
* Trans-cinnamate degradation, trans-cinnamate => acetyl-CoA (M00545)
* Dissimilatory nitrate reduction, nitrate => ammonia (M00530)
* Phosphate acetyltransferase-acetate kinase pathway, acetyl-CoA => acetate (M00579)
* CAM (Crassulacean acid metabolism), dark (M00168)
